One subsystem of C_beijerinckii_791 (DriesClose/Validation-PaRMMoSaHN), a genome-scale metabolic model of an organism or community that the file does not name: 9 reactions and 19 genes.

- NAD + (S)-2-Hydroxyglutarate <-> H+ + NADH + 2-Oxoglutarate in the cytosol. (S)-alpha-hydroxyglutarate dehydrogenase (EC 1.1.1.399), encoded by HFBJIN_08140. MetaNetX MNXR95630.
- NAD + 2-Hydroxyglutarate <-> H+ + NADH + 2-Oxoglutarate in the cytosol. rxn11732 (EC 1.1.1.399), encoded by HFBJIN_08140. KEGG R08198; MetaNetX MNXR111769.
- NAD + (R)-2-Hydroxyglutarate <-> H+ + NADH + 2-Oxoglutarate in the cytosol. KETOGLUTREDUCT-RXN (EC 1.1.1.399), encoded by HFBJIN_08140.
- 2 NADH + Crotonyl-CoA + 2 Oxidizedferredoxin -> 2 NAD + Butyryl-CoA + 2 Reducedferredoxin in the cytosol. Butyryl-CoA dehydrogenase (Etf complex) (EC 1.3.1.109), encoded by (HFBJIN_01665 or HFBJIN_01730 or HFBJIN_10565) and (HFBJIN_01670 or HFBJIN_01735 or HFBJIN_10570 or HFBJIN_14935).
- Acetate + Butyryl-CoA <-> Acetyl-CoA + Butyrate in the cytosol. Butanoyl-CoA:acetate CoA-transferase (EC 2.8.3.1, 2.8.3.8), encoded by (HFBJIN_10585 or HFBJIN_13685 or HFBJIN_15125 or HFBJIN_17070 or HFBJIN_17395 or HFBJIN_19550 or HFBJIN_19620 or HFBJIN_23095) and (HFBJIN_13680 or HFBJIN_15120 or HFBJIN_19625). KEGG R01179; MetaNetX MNXR106854.
- Acetate + Acetoacetyl-CoA <-> Acetyl-CoA + Acetoacetate in the cytosol. Acetoacetyl-CoA:acetate CoA-transferase (EC 2.8.3.1, 2.8.3.8), encoded by (HFBJIN_10585 or HFBJIN_13685 or HFBJIN_15125 or HFBJIN_17070 or HFBJIN_17395 or HFBJIN_19550 or HFBJIN_19620 or HFBJIN_23095) and (HFBJIN_13680 or HFBJIN_15120 or HFBJIN_19625). KEGG R01359; MetaNetX MNXR95193.
- H+ + Acetyl-CoA + 3-Hydroxy-5-oxohexanoate <-> Acetate + 3-Hydroxy-5-oxohexanoyl-CoA in the cytosol. 3-hydroxy-5-oxohexanoyl-CoA:acetate CoA-transferase (EC 2.8.3.1, 2.8.3.8), encoded by (HFBJIN_10585 or HFBJIN_13685 or HFBJIN_15125 or HFBJIN_17070 or HFBJIN_17395 or HFBJIN_19550 or HFBJIN_19620 or HFBJIN_23095) and (HFBJIN_13680 or HFBJIN_15120 or HFBJIN_19625). KEGG R07832; MetaNetX MNXR111417.
- Acetate + Acyl-CoA -> H+ + Acetyl-CoA + Alkanate in the cytosol. Acyl-CoA:acetate CoA-transferase (EC 2.8.3.1, 2.8.3.8), encoded by (HFBJIN_10585 or HFBJIN_13685 or HFBJIN_15125 or HFBJIN_17070 or HFBJIN_17395 or HFBJIN_19550 or HFBJIN_19620 or HFBJIN_23095) and (HFBJIN_13680 or HFBJIN_15120 or HFBJIN_19625). KEGG R00393; MetaNetX MNXR106511.
- Acetyl-CoA + Hexanoate <-> Acetate + Hexanoyl-CoA in the cytosol. Acetyl-CoA:hexanoate-CoA transferase (EC 2.8.3.1, 2.8.3.8), encoded by (HFBJIN_10585 or HFBJIN_13685 or HFBJIN_15125 or HFBJIN_17070 or HFBJIN_17395 or HFBJIN_19550 or HFBJIN_19620 or HFBJIN_23095) and (HFBJIN_13680 or HFBJIN_15120 or HFBJIN_19625).

Subsystem: L-glutamate degradation XI (reductive Stickland reaction)